SRR9275455.asm1 (Gibbons-Lab/2021_microbiome_course_data): Valine, leucine and isoleucine degradation
Organism: an organism or community that the file does not name
6 reactions and 4 genes.
The model file names no subsystems; reactions are grouped by the subsystem or pathway that their identifiers have in BiGG, VMH, KEGG or MetaCyc, so a group may be only a fragment of its pathway.

- 2-Methylprop-2-enoyl-CoA + H2O => (S)-3-Hydroxyisobutyryl-CoA in the cytosol. 3-hydroxyacyl-CoA dehydratase (3-hydroxyisobutyryl-CoA) (mitochondria) (EC 4.2.1.17), no gene assigned.
- 3-Methylbut-2-enoyl-CoA + ATP + Bicarbonate => 3-Methylglutaconyl-CoA + ADP + H+ + Phosphate in the cytosol. Methylcrotonoyl-CoA carboxylase (EC 6.4.1.4), encoded by k141_30_205 or (k141_30_205 and k141_30_206).
- 3-Methylglutaconyl-CoA + H2O <=> Hydroxymethylglutaryl CoA in the cytosol. Methylglutaconyl-CoA hydratase (EC 4.2.1.18), no gene assigned.
- 4-Methyl-2-oxopentanoate + Coenzyme A + Nicotinamide adenine dinucleotide <=> CO2 + Isovaleryl-CoA + Nicotinamide adenine dinucleotide - reduced in the cytosol. 2-oxoisovalerate dehydrogenase (acylating; 4-methyl-2-oxopentaoate) (EC 1.2.1.25), encoded by k141_30_108 or k141_39_83.
- 3-Methyl-2-oxobutanoate + Coenzyme A + Nicotinamide adenine dinucleotide => CO2 + Isobutyryl-CoA + Nicotinamide adenine dinucleotide - reduced in the cytosol. 2-oxoisovalerate dehydrogenase (acylating; 3-methyl-2-oxobutanoate) (EC 1.2.1.25), encoded by k141_30_108 or k141_39_83.
- (S)-3-Methyl-2-oxopentanoate + Coenzyme A + Nicotinamide adenine dinucleotide => 2-Methylbutanoyl-CoA + CO2 + Nicotinamide adenine dinucleotide - reduced in the cytosol. 2-oxoisovalerate dehydrogenase (acylating; 3-methyl-2-oxopentanoate) (EC 1.2.1.25), encoded by k141_30_108 or k141_39_83.